Phosphatidylethanolamine Biosynthesis PE(20:4(8Z,11Z,14Z,17Z)/18:3(6Z,9Z,12Z)) (PW133196)

Organism: Mus musculus
Category: Metabolic
Propagated by homology from PW016458

Description
Phosphatidylethanolamines (PE) are a class of phospholipids that incorporate a phosphoric acid headgroup into a diacylglycerol backbone. They are the second most abundant phospholipid in eukaryotic cell membranes, and contrary to phosphatidylcholine, it is concentrated with phosphatidylserine in the cell membrane's inner leaflet. In Homo sapiens, there exist two phosphatidylethanolamine biosynthesis pathways. In the visualization, all enzymes that are dark green in colour are membrane-localized. The first pathway synthesizes phosphatidylethanolamine from ethanolamine via the Kennedy pathway. First, the cytosol-localized enzyme choline/ethanolamine kinase catalyzes the conversion of choline into phosphocholine. Second, choline-phosphate cytidylyltransferase, localized to the endoplasmic reticulum membrane, catalyzes the conversion of phosphocholine to CDP-choline. Last, choline/ethanolaminephosphotransferase catalyzes phosphatidylcholine biosynthesis from CDP-choline. It requires either magnesium or manganese ions as cofactors. Phosphatidylethanolamine is also synthesized from phosphatidylserine at the mitochondrial inner membrane by phosphatidylserine decarboxylase. Phosphatidylserine, itself, is synthesized using a base-exchange reaction with phosphatidylcholine. This reaction is catalyzed by phosphatidylserine synthase which is located in the endoplasmic reticulum membrane.

Reactions among these elements
1. Ethanolamine + Adenosine triphosphate => O-Phosphoethanolamine + Adenosine diphosphate + Hydrogen Ion; catalysed by Choline/ethanolamine kinase (Chka)
2. Cytidine triphosphate + O-Phosphoethanolamine => Pyrophosphate + CDP-ethanolamine; catalysed by Ethanolamine-phosphate cytidylyltransferase (Pcyt2)
3. CDP-ethanolamine + DG(20:4(8Z,11Z,14Z,17Z)/18:3(6Z,9Z,12Z)/0:0) => Cytidine monophosphate + PE(20:4(8Z,11Z,14Z,17Z)/18:3(6Z,9Z,12Z)); catalysed by Choline/ethanolaminephosphotransferase
4. PC(20:4(8Z,11Z,14Z,17Z)/18:3(6Z,9Z,12Z)) + L-Serine => Choline + PS(20:4(8Z,11Z,14Z,17Z)/18:3(6Z,9Z,12Z)); catalysed by Phosphatidylserine synthase
5. PS(20:4(8Z,11Z,14Z,17Z)/18:3(6Z,9Z,12Z)) => PE(20:4(8Z,11Z,14Z,17Z)/18:3(6Z,9Z,12Z)) + Carbon dioxide; catalysed by Phosphatidylserine decarboxylase

Proteins
Ethanolamine-phosphate cytidylyltransferase (Pcyt2, Q922E4)

Metabolites
Adenosine diphosphate; Adenosine triphosphate; Carbon dioxide; CDP-ethanolamine; Choline; Cytidine monophosphate; Cytidine triphosphate; DG(20:4(8Z,11Z,14Z,17Z)/18:3(6Z,9Z,12Z)/0:0); Ethanolamine; Hydrogen Ion; L-Serine; O-Phosphoethanolamine; PC(20:4(8Z,11Z,14Z,17Z)/18:3(6Z,9Z,12Z)); PE(20:4(8Z,11Z,14Z,17Z)/18:3(6Z,9Z,12Z)); Phosphatidylcholine; PS(20:4(8Z,11Z,14Z,17Z)/18:3(6Z,9Z,12Z)); Pyrophosphate